One subsystem of Model Exported from COBRA Toolbox (emilpaulitz/PCM), a genome-scale metabolic model of an organism or community that the file does not name: 5 reactions and 2 genes.

reaction | equation | compartment | EC | gene rule | PMID
chorismate hydroxymutase | 2 H+, proton + Chorismate + 2.85024 prot_Q9M9V6 → Isochorismate | chloroplast | 5.4.4.2 | At1g18870 | -
chorismate hydroxymutase (reversible) | Isochorismate + 9.62747 prot_Q9M9V6 → 2 H+, proton + Chorismate | chloroplast | 5.4.4.2 | At1g18870 | -
chorismate hydroxymutase | 2 H+, proton + Chorismate + 2.85887 prot_Q9S7H8 → Isochorismate | chloroplast | 5.4.4.2 | At1g74710 | -
chorismate hydroxymutase (reversible) | Isochorismate + 9.65664 prot_Q9S7H8 → 2 H+, proton + Chorismate | chloroplast | 5.4.4.2 | At1g74710 | -
Isochorismate transporter, precursor for SA production | Isochorismate [chloroplast] → Isochorismate [cytosol] | several | - | - | -

Genes: At1g18870, At1g74710

Subsystem: Salicylic acid biosynthesis